One subsystem of Model Exported from COBRA Toolbox (emilpaulitz/PCM), a genome-scale metabolic model of an organism or community that the file does not name: 44 reactions and 21 genes.

- H2O, water + 2 Adenosine 5-triphosphate + Glutamine + Bicarbonate + 3.20553 prot_G00402 + 1.25706 prot_G00697 → 2 Adenosine 5-diphosphate + Orthophosphate + Glutamate + 2 H+, proton + Carbamoyl phosphate in the chloroplast. CBP synthase (EC 6.3.5.5), encoded by ATShahdara_1G36660 and ATShahdara_3G36900.
- Adenosine 5-diphosphate + N-Acetyl-L-glutamate 5-phosphate + 0.04492 prot_G00890 → Adenosine 5-triphosphate + H+, proton + N-Acetyl-L-glutamate in the chloroplast. ATP:N-acetyl-L-glutamate 5-phosphotransferase (reversible) (EC 2.7.2.8), encoded by ATShahdara_3G53150.
- H2O, water + 2 Adenosine 5-triphosphate + CO2, carbon dioxide + Ammonia + 6.30003 prot_Q42601 → 2 Adenosine 5-diphosphate + Orthophosphate + 3 H+, proton + Carbamoyl phosphate in the chloroplast. carbon-dioxide:ammonia ligase (ADP-forming,carbamate-phosphorylating) (EC 6.3.4.16), encoded by At1g29900. Imported from aragem model, gpr from Uniprot
- NADH + alpha-Ketoglutarate, 2-Oxoglutarate + H+, proton + Ammonia + 0.168154 prot_Q9LV03 → H2O, water + Glutamate + NAD+ in the chloroplast. L-glutamate:NAD+ oxidoreductase (deaminating) (reversible) (EC 1.4.1.14, 1.4.1.2, 1.4.1.3), encoded by At5g53460. Imported from aragem model, gpr from Uniprot
- H2O, water + Glutamate + NAD+ + 0.414779 prot_Q9LV03 → NADH + alpha-Ketoglutarate, 2-Oxoglutarate + H+, proton + Ammonia in the chloroplast. L-glutamate:NAD+ oxidoreductase (deaminating) (EC 1.4.1.14, 1.4.1.2, 1.4.1.3), encoded by At5g53460. Imported from aragem model, gpr from Uniprot
- NADPH + alpha-Ketoglutarate, 2-Oxoglutarate + H+, proton + Ammonia + 0.447731 prot_standard → H2O, water + NADP+ + Glutamate in the chloroplast. L-glutamate:NADP+ oxidoreductase (deaminating) (reversible) (EC 1.4.1.13, 1.4.1.3, 1.4.1.4), no gene assigned. Imported from aragem model, gpr from Uniprot
- H2O, water + NADP+ + Glutamate + 0.447731 prot_standard → NADPH + alpha-Ketoglutarate, 2-Oxoglutarate + H+, proton + Ammonia in the chloroplast. L-glutamate:NADP+ oxidoreductase (deaminating) (EC 1.4.1.13, 1.4.1.3, 1.4.1.4), no gene assigned. Imported from aragem model, gpr from Uniprot
- alpha-Ketoglutarate, 2-Oxoglutarate + Aspartate + 0.0205236 prot_G00607 → Glutamate + Oxaloacetate in the chloroplast. L-Aspartate:2-oxoglutarate aminotransferase (EC 2.6.1.1), encoded by ATShahdara_2G21450.
- [FA0705] CoA 2:0 [Acetyl coenzyme A] + Glutamate + H+, proton + 23.9241 prot_Q84JF4 → N-Acetyl-L-glutamate + CoA in the chloroplast. acetyl-CoA:L-glutamate N-acetyltransferase (EC 2.3.1.1), encoded by At2g22910.
- N-Acetyl-L-glutamate + CoA + 23.9241 prot_Q84JF4 → [FA0705] CoA 2:0 [Acetyl coenzyme A] + Glutamate + H+, proton in the chloroplast. acetyl-CoA:L-glutamate N-acetyltransferase (reversible) (EC 2.3.1.1), encoded by At2g22910.
- [FA0705] CoA 2:0 [Acetyl coenzyme A] + Glutamate + H+, proton + 17.3483 prot_Q9ZUR7 → N-Acetyl-L-glutamate + CoA in the chloroplast. acetyl-CoA:L-glutamate N-acetyltransferase (EC 2.3.1.1), encoded by At2g37500.
- N-Acetyl-L-glutamate + CoA + 17.3483 prot_Q9ZUR7 → [FA0705] CoA 2:0 [Acetyl coenzyme A] + Glutamate + H+, proton in the chloroplast. acetyl-CoA:L-glutamate N-acetyltransferase (reversible) (EC 2.3.1.1), encoded by At2g37500.
- [FA0705] CoA 2:0 [Acetyl coenzyme A] + Glutamate + H+, proton + 24.0011 prot_B5X4Z4 → N-Acetyl-L-glutamate + CoA in the chloroplast. acetyl-CoA:L-glutamate N-acetyltransferase (EC 2.3.1.1), encoded by At4g37670.
- N-Acetyl-L-glutamate + CoA + 24.0011 prot_B5X4Z4 → [FA0705] CoA 2:0 [Acetyl coenzyme A] + Glutamate + H+, proton in the chloroplast. acetyl-CoA:L-glutamate N-acetyltransferase (reversible) (EC 2.3.1.1), encoded by At4g37670.
- Glutamate + Oxaloacetate + 0.0205236 prot_G00607 → alpha-Ketoglutarate, 2-Oxoglutarate + Aspartate in the chloroplast. L-Aspartate:2-oxoglutarate aminotransferase (reversible) (EC 2.6.1.1), encoded by ATShahdara_2G21450.
- alpha-Ketoglutarate, 2-Oxoglutarate + Aspartate + 0.0206248 prot_G01098 → Glutamate + Oxaloacetate in the chloroplast. L-Aspartate:2-oxoglutarate aminotransferase (EC 2.6.1.1), encoded by ATShahdara_4G38910.
- Glutamate + Oxaloacetate + 0.0206248 prot_G01098 → alpha-Ketoglutarate, 2-Oxoglutarate + Aspartate in the chloroplast. L-Aspartate:2-oxoglutarate aminotransferase (reversible) (EC 2.6.1.1), encoded by ATShahdara_4G38910.
- alpha-Ketoglutarate, 2-Oxoglutarate + L-Ornithine + H+, proton + 0.447731 prot_standard → Glutamate + L-glutamic in the chloroplast. L-ornithine:2-oxo-acid aminotransferase (EC 2.6.1.13), no gene assigned. Evidence and GPR from Uniprot or BRENDA
- Glutamate + L-glutamic + 0.447731 prot_standard → alpha-Ketoglutarate, 2-Oxoglutarate + L-Ornithine + H+, proton in the chloroplast. L-ornithine:2-oxo-acid aminotransferase (reversible) (EC 2.6.1.13), no gene assigned. Evidence and GPR from Uniprot or BRENDA
- alpha-Ketoglutarate, 2-Oxoglutarate + H+, proton + N-Acetylornithine + 7.2672 prot_G00230 → Glutamate + N-Acetyl-L-glutamate 5-semialdehyde in the chloroplast. N2-Acetyl-L-ornithine:2-oxoglutarate aminotransferase (EC 2.6.1.11), encoded by ATShahdara_1G72580.
- Glutamate + H+, proton + N-Acetylornithine + 0.447731 prot_standard → L-Ornithine + N-Acetyl-L-glutamate in the chloroplast. N2-Acetyl-L-ornithine:L-glutamate N-acetyltransferase (EC 2.3.1.35), no gene assigned.
- L-Ornithine + Urea + 0.00931979 prot_Q9ZPF5 → H2O, water + L-Arginine in the chloroplast. L-arginine amidinohydrolase (reversible) (EC 3.5.3.1), encoded by At4g08870. Imported from aragem model, gpr from Uniprot
- H2O, water + Glutamine + 2.9523 prot_G00590 → Glutamate + Ammonia in the chloroplast. L-glutamine amidohydrolase (EC 1.4.7.1, 2.6.1.85, 6.3.4.2, 6.3.5.5), encoded by ATShahdara_2G27450.
- Glutamate + N-Acetyl-L-glutamate 5-semialdehyde + 7.2672 prot_G00230 → alpha-Ketoglutarate, 2-Oxoglutarate + H+, proton + N-Acetylornithine in the chloroplast. N2-Acetyl-L-ornithine:2-oxoglutarate aminotransferase (reversible) (EC 2.6.1.11), encoded by ATShahdara_1G72580.
- L-Arginine + 2 H+, proton + Fumarate + 0.00456598 prot_G01478 → N-(L-Arginino)succinate in the chloroplast. 2-(Nomega-L-arginino)succinate arginine-lyase (fumarate-forming) (reversible) (EC 4.3.2.1), encoded by ATShahdara_5G19190.
- N-(L-Arginino)succinate + 0.00456598 prot_G01478 → L-Arginine + 2 H+, proton + Fumarate in the chloroplast. 2-(Nomega-L-arginino)succinate arginine-lyase (fumarate-forming) (EC 4.3.2.1), encoded by ATShahdara_5G19190.
- H2O, water + L-Arginine + 0.00931979 prot_Q9ZPF5 → L-Ornithine + Urea in the chloroplast. L-arginine amidinohydrolase (EC 3.5.3.1), encoded by At4g08870. Imported from aragem model, gpr from Uniprot
- L-Ornithine + Carbamoyl phosphate + 0.0126741 prot_G00322 → Orthophosphate + L-Citrulline in the chloroplast. Carbamoyl-phosphate:L-ornithine carbamoyltransferase (EC 2.1.3.3), encoded by ATShahdara_1G67520.
- Orthophosphate + L-Citrulline + 0.105617 prot_G00322 → L-Ornithine + Carbamoyl phosphate in the chloroplast. Carbamoyl-phosphate:L-ornithine carbamoyltransferase (reversible) (EC 2.1.3.3), encoded by ATShahdara_1G67520.
- Adenosine 5-triphosphate + Aspartate + L-Citrulline + 0.723137 prot_G01112 → Adenosine 5-monophosphate + Diphosphate, Pyrophosphate + N-(L-Arginino)succinate in the chloroplast. L-Citrulline:L-aspartate ligase (AMP-forming) (EC 6.3.4.5), encoded by ATShahdara_4G31750.
- L-Arginine + 1.92361 prot_Q9SI64 → Agmatine + CO2, carbon dioxide in the chloroplast. L-arginine carboxy-lyase (agmatine-forming) (EC 4.1.1.19), encoded by At2g16500. Imported from aragem model, gpr from Uniprot
- H2O, water + Agmatine + 3.51667 prot_Q9ZPF5 → Urea + Putrescine in the chloroplast. agmatine amidinohydrolase (EC 3.5.3.11), encoded by At4g08870. Imported from aragem model, gpr from Uniprot
- L-Arginine + 1.94997 prot_O23141 → Agmatine + CO2, carbon dioxide in the chloroplast. L-arginine carboxy-lyase (agmatine-forming) (EC 4.1.1.19), encoded by At4g34710. Imported from aragem model, gpr from Uniprot
- NADH + 2 H+, proton + (S)-1-pyrroline-5-carboxylate + 0.447731 prot_standard → L-Proline + NAD+ in the chloroplast. L-proline:NAD+ 5-oxidoreductase (reversible) (EC 1.5.1.2), no gene assigned.
- L-Proline + NAD+ + 0.447731 prot_standard → NADH + 2 H+, proton + (S)-1-pyrroline-5-carboxylate in the chloroplast. L-proline:NAD+ 5-oxidoreductase (EC 1.5.1.2), no gene assigned.
- Adenosine 5-triphosphate + H+, proton + N-Acetyl-L-glutamate + 0.04492 prot_G00890 → Adenosine 5-diphosphate + N-Acetyl-L-glutamate 5-phosphate in the chloroplast. ATP:N-acetyl-L-glutamate 5-phosphotransferase (EC 2.7.2.8), encoded by ATShahdara_3G53150.
- NADPH + N-Acetyl-L-glutamate 5-phosphate + 0.447731 prot_standard → NADP+ + Orthophosphate + H+, proton + N-Acetyl-L-glutamate 5-semialdehyde in the chloroplast. N-acetyl-L-glutamate-5-semialdehyde:NADP+ 5-oxidoreductase (phosphrylating) (reversible) (EC 1.2.1.38), no gene assigned.
- H2O, water + H+, proton + (S)-1-pyrroline-5-carboxylate → L-glutamic in the chloroplast. (spontaneous) (reversible), no gene assigned.
- L-glutamic → H2O, water + H+, proton + (S)-1-pyrroline-5-carboxylate in the chloroplast. (spontaneous), no gene assigned.
- H2O, water + Glutamine + 5.08203 prot_G00614 → Glutamate + Ammonia in the chloroplast. L-glutamine amidohydrolase (EC 1.4.7.1, 2.6.1.85, 6.3.4.2, 6.3.5.5), encoded by ATShahdara_2G39290.
- H2O, water + Glutamine + 5.05549 prot_G01291 → Glutamate + Ammonia in the chloroplast. L-glutamine amidohydrolase (EC 1.4.7.1, 2.6.1.85, 6.3.4.2, 6.3.5.5), encoded by ATShahdara_5G12990.
- H2O, water + Glutamine + 6.92819 prot_G01382 → Glutamate + Ammonia in the chloroplast. L-glutamine amidohydrolase (EC 1.4.7.1, 2.6.1.85, 6.3.4.2, 6.3.5.5), encoded by ATShahdara_5G52290.
- H2O, water + N-Acetylornithine + 0.447731 prot_standard → Acetate + L-Ornithine + H+, proton in the chloroplast. N2-acetyl-L-ornithine amidohydrolase (EC 3.5.1.14, 3.5.1.16), no gene assigned. Evidence and GPR from Uniprot or BRENDA
- NADP+ + Orthophosphate + H+, proton + N-Acetyl-L-glutamate 5-semialdehyde + 0.447731 prot_standard → NADPH + N-Acetyl-L-glutamate 5-phosphate in the chloroplast. N-acetyl-L-glutamate-5-semialdehyde:NADP+ 5-oxidoreductase (phosphrylating) (EC 1.2.1.38), no gene assigned.

Subsystem: Arginine and proline metabolism